Pyrimidine catabolism in an organism or community that the file does not name
Subsystem of SRR9205629.asm1 (Gibbons-Lab/2021_microbiome_course_data), a genome-scale metabolic model of an organism or community that the file does not name. It holds 3 reactions and 3 genes.
The model file names no subsystems; reactions are grouped by the subsystem or pathway that their identifiers have in BiGG, VMH, KEGG or MetaCyc, so a group may be only a fragment of its pathway.

1. Dihydropyrimidinase (dihydrothymine) (DHPM2), EC 3.5.2.2
   5,6-Dihydrothymine + H2O -> 3-Ureidoisobutyrate + H+  (cytosol)
   Genes: k141_44_5

2. Dihydrouracil dehydrogenase (NADP) (DURAD), EC 1.3.1.2
   5,6-dihydrouracil + NADP+ <-> H+ + NADPH + Uracil  (cytosol)
   Genes: k141_83_27 or (k141_60_106 and k141_83_27)

3. Dihydrothymin dehydrogenase (NADP) (DURAD2), EC 1.3.1.2
   5,6-Dihydrothymine + NADP+ <-> H+ + NADPH + Thymine  (cytosol)
   Genes: k141_83_27 or (k141_60_106 and k141_83_27)

Genes: k141_44_5, k141_83_27, k141_60_106